Carbon metabolism - Staphylococcus argenteus
KEGG pathway suh01200
Organism: Staphylococcus argenteus (Prokaryotes > Bacteria > Bacilli > Staphylococcus)
Genes are placed on KEGG's reference pathway by orthology. The organism may not use every step.
Class: Pathway map

Carbon metabolism is the most basic aspect of life. This map presents an overall view of central carbon metabolism, where the number of carbons is shown for each compound denoted by a circle, excluding a cofactor (CoA, CoM, THF, or THMPT) that is replaced by an asterisk. The map contains carbon utilization pathways of glycolysis (map00010), pentose phosphate pathway (map00030), and citrate cycle (map00020), and six known carbon fixation pathways (map00710 and map00720) as well as some pathways of methane metabolism (map00680). The six carbon fixation pathways are: (1) reductive pentose phosphate cycle (Calvin cycle) in plants and cyanobacteria that perform oxygenic photosynthesis, (2) reductive citrate cycle in photosynthetic green sulfur bacteria and some chemolithoautotrophs, (3) 3-hydroxypropionate bi-cycle in photosynthetic green nonsulfur bacteria, two variants of 4-hydroxybutyrate pathways in Crenarchaeota called (4) hydroxypropionate-hydroxybutyrate cycle and (5) dicarboxylate-hydroxybutyrate cycle, and (6) reductive acetyl-CoA pathway in methanogenic bacteria.

## Pentose phosphate pathway (Pentose phosphate cycle) (module M00004, complete in this genome)
1. beta-D-Glucose 6-phosphate => D-Glucono-1,5-lactone 6-phosphate. beta-D-Glucose 6-phosphate + NADP+ <=> D-Glucono-1,5-lactone 6-phosphate + NADPH + H+ (R02736, EC 1.1.1.363, 1.1.1.49). Catalysed by glucose-6-phosphate 1-dehydrogenase: SAMSHR1132_13440. Alternatively: beta-D-Glucose 6-phosphate + NAD+ <=> D-Glucono-1,5-lactone 6-phosphate + NADH + H+ (R10907, EC 1.1.1.363). Catalysed by glucose-6-phosphate 1-dehydrogenase: SAMSHR1132_13440.
2. D-Glucono-1,5-lactone 6-phosphate => 6-Phospho-D-gluconate. D-Glucono-1,5-lactone 6-phosphate + H2O <=> 6-Phospho-D-gluconate (R02035, EC 3.1.1.31). Catalysed by 6-phosphogluconolactonase: SAMSHR1132_17660.
3. 6-Phospho-D-gluconate => D-Ribulose 5-phosphate. 6-Phospho-D-gluconate + NADP+ <=> D-Ribulose 5-phosphate + CO2 + NADPH + H+ (R01528, EC 1.1.1.44). Catalysed by 6-phosphogluconate dehydrogenase: SAMSHR1132_13510. Alternatively: 6-Phospho-D-gluconate + NAD+ <=> D-Ribulose 5-phosphate + CO2 + NADH + H+ (R10221, EC 1.1.1.343). Catalysed by 6-phosphogluconate dehydrogenase: SAMSHR1132_13510.
4. D-Ribulose 5-phosphate <=> D-Xylulose 5-phosphate (R01529, EC 5.1.3.1). Catalysed by ribulose-phosphate 3-epimerase: SAMSHR1132_10630.
5. From the product of step 3: D-Ribulose 5-phosphate <=> D-Ribose 5-phosphate. D-Ribose 5-phosphate <=> D-Ribulose 5-phosphate (R01056, EC 5.3.1.6). Catalysed by ribose 5-phosphate isomerase A: SAMSHR1132_21610.
6. D-Ribose 5-phosphate + D-Xylulose 5-phosphate <=> Sedoheptulose 7-phosphate + D-Glyceraldehyde 3-phosphate. Sedoheptulose 7-phosphate + D-Glyceraldehyde 3-phosphate <=> D-Ribose 5-phosphate + D-Xylulose 5-phosphate (R01641, EC 2.2.1.1). Catalysed by transketolase: SAMSHR1132_11870.
7. Sedoheptulose 7-phosphate + D-Glyceraldehyde 3-phosphate <=> D-Erythrose 4-phosphate + D-Fructose 6-phosphate (R08575, EC 2.2.1.2). Catalysed by transaldolase: SAMSHR1132_16290.
8. D-Erythrose 4-phosphate + D-Xylulose 5-phosphate <=> D-Fructose 6-phosphate + D-Glyceraldehyde 3-phosphate. D-Fructose 6-phosphate + D-Glyceraldehyde 3-phosphate <=> D-Erythrose 4-phosphate + D-Xylulose 5-phosphate (R01067, EC 2.2.1.1). Catalysed by transketolase: SAMSHR1132_11870.
9. D-Fructose 6-phosphate <=> alpha-D-Glucose 6-phosphate. alpha-D-Glucose 6-phosphate <=> D-Fructose 6-phosphate (R13199, EC 5.3.1.9). Catalysed by glucose-6-phosphate isomerase: SAMSHR1132_08140.
10. alpha-D-Glucose 6-phosphate <=> beta-D-Glucose 6-phosphate (R02739, EC 5.3.1.9). Catalysed by glucose-6-phosphate isomerase: SAMSHR1132_08140.

## Glycolysis (Embden-Meyerhof pathway), glucose => pyruvate (module M00001, complete in this genome)
1. alpha-D-Glucose => alpha-D-Glucose 6-phosphate. ATP + alpha-D-Glucose <=> ADP + alpha-D-Glucose 6-phosphate (R01786, EC 2.7.1.2). Catalysed by glucokinase: SAMSHR1132_13880.
2. alpha-D-Glucose 6-phosphate <=> D-Fructose 6-phosphate. Reaction R13199 (SAMSHR1132_08140), as in step 9 of module M00004.
3. D-Fructose 6-phosphate => D-Fructose 1,6-bisphosphate. ATP + D-Fructose 6-phosphate <=> ADP + D-Fructose 1,6-bisphosphate (R00756, EC 2.7.1.11). Catalysed by 6-phosphofructokinase 1: SAMSHR1132_15490.
4. D-Fructose 1,6-bisphosphate <=> Glycerone phosphate + D-Glyceraldehyde 3-phosphate (R01068, EC 4.1.2.13). Catalysed by fructose-bisphosphate aldolase, class I: SAMSHR1132_24210; fructose-bisphosphate aldolase, class II: SAMSHR1132_19480.
5. Glycerone phosphate <=> D-Glyceraldehyde 3-phosphate. D-Glyceraldehyde 3-phosphate <=> Glycerone phosphate (R01015, EC 5.3.1.1). Catalysed by triosephosphate isomerase (TIM): SAMSHR1132_07200.
6. D-Glyceraldehyde 3-phosphate <=> 3-Phospho-D-glyceroyl phosphate. D-Glyceraldehyde 3-phosphate + Orthophosphate + NAD+ <=> 3-Phospho-D-glyceroyl phosphate + NADH + H+ (R01061, EC 1.2.1.12, 1.2.1.59). Catalysed by glyceraldehyde 3-phosphate dehydrogenase (phosphorylating): SAMSHR1132_07180; glyceraldehyde-3-phosphate dehydrogenase (NAD(P)+) (phosphorylating): SAMSHR1132_15140. Alternatively: D-Glyceraldehyde 3-phosphate + Orthophosphate + NADP+ <=> 3-Phospho-D-glyceroyl phosphate + NADPH + H+ (R01063, EC 1.2.1.59). Catalysed by glyceraldehyde-3-phosphate dehydrogenase (NAD(P)+) (phosphorylating): SAMSHR1132_15140.
7. 3-Phospho-D-glyceroyl phosphate <=> 3-Phospho-D-glycerate. ATP + 3-Phospho-D-glycerate <=> ADP + 3-Phospho-D-glyceroyl phosphate (R01512, EC 2.7.2.3). Catalysed by phosphoglycerate kinase: SAMSHR1132_07190.
8. 3-Phospho-D-glycerate <=> 2-Phospho-D-glycerate. 2-Phospho-D-glycerate <=> 3-Phospho-D-glycerate (R01518, EC 5.4.2.11, 5.4.2.12). Catalysed by 2,3-bisphosphoglycerate-dependent phosphoglycerate mutase: SAMSHR1132_03480, SAMSHR1132_22450; 2,3-bisphosphoglycerate-independent phosphoglycerate mutase: SAMSHR1132_07210.
9. 2-Phospho-D-glycerate <=> Phosphoenolpyruvate. 2-Phospho-D-glycerate <=> Phosphoenolpyruvate + H2O (R00658, EC 4.2.1.11). Catalysed by enolase 1/2/3: SAMSHR1132_07220.
10. Phosphoenolpyruvate => Pyruvate. ATP + Pyruvate <=> ADP + Phosphoenolpyruvate (R00200, EC 2.7.1.40). Catalysed by pyruvate kinase: SAMSHR1132_15480.

## Citrate cycle (TCA cycle, Krebs cycle) (module M00009, complete in this genome)
1. Acetyl-CoA + Oxaloacetate <=> Citrate. Citrate + CoA <=> Acetyl-CoA + H2O + Oxaloacetate (R00351, EC 2.3.3.1). Catalysed by citrate synthase: SAMSHR1132_15460.
2. Citrate => Isocitrate. Citrate <=> cis-Aconitate + H2O (R01325, EC 4.2.1.3). Catalysed by aconitate hydratase: SAMSHR1132_11940. Then: Isocitrate <=> cis-Aconitate + H2O (R01900, EC 4.2.1.3). Catalysed by aconitate hydratase: SAMSHR1132_11940. Alternatively: Citrate <=> Isocitrate (R01324, EC 4.2.1.3). Catalysed by aconitate hydratase: SAMSHR1132_11940.
3. Isocitrate => 2-Oxoglutarate. Isocitrate + NADP+ <=> Oxalosuccinate + NADPH + H+ (R01899, EC 1.1.1.42). Catalysed by isocitrate dehydrogenase: SAMSHR1132_15450. Then: Oxalosuccinate <=> 2-Oxoglutarate + CO2 (R00268, EC 1.1.1.42). Catalysed by isocitrate dehydrogenase: SAMSHR1132_15450. Alternatively: Isocitrate + NADP+ <=> 2-Oxoglutarate + CO2 + NADPH + H+ (R00267, EC 1.1.1.42). Catalysed by isocitrate dehydrogenase: SAMSHR1132_15450.
4. 2-Oxoglutarate + Enzyme N6-(lipoyl)lysine => [Dihydrolipoyllysine-residue succinyltransferase] S-succinyldihydrolipoyllysine. 2-Oxoglutarate + Thiamin diphosphate <=> 3-Carboxy-1-hydroxypropyl-ThPP + CO2 (R00621, EC 1.2.4.2). Catalysed by 2-oxoglutarate dehydrogenase E1 component: SAMSHR1132_12540. Then: 3-Carboxy-1-hydroxypropyl-ThPP + Enzyme N6-(lipoyl)lysine <=> [Dihydrolipoyllysine-residue succinyltransferase] S-succinyldihydrolipoyllysine + Thiamin diphosphate (R03316, EC 1.2.4.2). Catalysed by 2-oxoglutarate dehydrogenase E1 component: SAMSHR1132_12540. Alternatively: 2-Oxoglutarate + Enzyme N6-(lipoyl)lysine <=> [Dihydrolipoyllysine-residue succinyltransferase] S-succinyldihydrolipoyllysine + CO2 (R01700, EC 1.2.4.2). Catalysed by 2-oxoglutarate dehydrogenase E1 component: SAMSHR1132_12540.
5. [Dihydrolipoyllysine-residue succinyltransferase] S-succinyldihydrolipoyllysine => Succinyl-CoA + Enzyme N6-(dihydrolipoyl)lysine. Succinyl-CoA + Enzyme N6-(dihydrolipoyl)lysine <=> CoA + [Dihydrolipoyllysine-residue succinyltransferase] S-succinyldihydrolipoyllysine (R02570, EC 2.3.1.61). Catalysed by 2-oxoglutarate dehydrogenase E2 component (dihydrolipoamide succinyltransferase): SAMSHR1132_12530.
6. Enzyme N6-(dihydrolipoyl)lysine => Enzyme N6-(lipoyl)lysine. Enzyme N6-(dihydrolipoyl)lysine + NAD+ <=> Enzyme N6-(lipoyl)lysine + NADH + H+ (R07618, EC 1.8.1.4). Catalysed by dihydrolipoyl dehydrogenase: SAMSHR1132_09430, SAMSHR1132_13590.
- Alternative to steps 4-5: 2-Oxoglutarate <=> Succinyl-CoA. 2 Reduced ferredoxin + Succinyl-CoA + CO2 + 2 H+ <=> 2 Oxidized ferredoxin + 2-Oxoglutarate + CoA (R01197, EC 1.2.7.11, 1.2.7.3). Catalysed by 2-oxoglutarate/2-oxoacid ferredoxin oxidoreductase subunit alpha: SAMSHR1132_11320; 2-oxoglutarate/2-oxoacid ferredoxin oxidoreductase subunit beta: SAMSHR1132_11330.
7. Succinyl-CoA <=> Succinate. ATP + Succinate + CoA <=> ADP + Orthophosphate + Succinyl-CoA (R00405, EC 6.2.1.5). Catalysed by succinyl-CoA synthetase alpha subunit: SAMSHR1132_10890; succinyl-CoA synthetase beta subunit: SAMSHR1132_10880.
8. Succinate <=> Fumarate. Quinone + Succinate <=> Hydroquinone + Fumarate (R02164, EC 1.3.5.1). Catalysed by succinate dehydrogenase flavoprotein subunit: SAMSHR1132_09940; succinate dehydrogenase iron-sulfur subunit: SAMSHR1132_09950; succinate dehydrogenase cytochrome b subunit: SAMSHR1132_09930.
9. Fumarate <=> (S)-Malate. (S)-Malate <=> Fumarate + H2O (R01082, EC 4.2.1.2). Catalysed by fumarate hydratase, class II: SAMSHR1132_16970.
10. (S)-Malate => Oxaloacetate. (S)-Malate + Quinone <=> Oxaloacetate + Hydroquinone (R00361, EC 1.1.5.4). Catalysed by malate dehydrogenase (quinone): SAMSHR1132_21930, SAMSHR1132_24220.

## Formaldehyde assimilation, ribulose monophosphate pathway (module M00345, complete in this genome)
1. D-Ribulose 5-phosphate + Formaldehyde <=> D-arabino-Hex-3-ulose 6-phosphate (R05338, EC 4.1.2.43). Catalysed by 3-hexulose-6-phosphate synthase: SAMSHR1132_05140.
2. D-arabino-Hex-3-ulose 6-phosphate <=> D-Fructose 6-phosphate (R05339, EC 5.3.1.27). Catalysed by 6-phospho-3-hexuloisomerase: SAMSHR1132_05150.
3. D-Fructose 6-phosphate => D-Fructose 1,6-bisphosphate. Reaction R00756 (SAMSHR1132_15490), as in step 3 of module M00001.
4. D-Fructose 1,6-bisphosphate <=> D-Glyceraldehyde 3-phosphate. Reaction R01068 (SAMSHR1132_24210, SAMSHR1132_19480), as in step 4 of module M00001.

## Glycine cleavage system (module M00621, complete in this genome)
1. Glycine + Lipoylprotein <=> [Protein]-S8-aminomethyldihydrolipoyllysine + CO2 (R03425, EC 1.4.4.2). Catalysed by glycine cleavage system P protein (glycine dehydrogenase) subunit 1: SAMSHR1132_13760; glycine cleavage system P protein (glycine dehydrogenase) subunit 2: SAMSHR1132_13750.
2. [Protein]-S8-aminomethyldihydrolipoyllysine + Tetrahydrofolate <=> Dihydrolipoylprotein + 5,10-Methylenetetrahydrofolate + Ammonia (R04125, EC 2.1.2.10). Catalysed by glycine cleavage system T protein (aminomethyltransferase): SAMSHR1132_13770.
3. Dihydrolipoylprotein => Lipoylprotein. Dihydrolipoylprotein + NAD+ <=> Lipoylprotein + NADH + H+ (R03815, EC 1.8.1.4). Catalysed by dihydrolipoyl dehydrogenase: SAMSHR1132_09430, SAMSHR1132_13590.
4. From the substrate of step 2: Glycine + Tetrahydrofolate => Ammonia + 5,10-Methylenetetrahydrofolate. Glycine + Tetrahydrofolate + NAD+ <=> 5,10-Methylenetetrahydrofolate + Ammonia + CO2 + NADH + H+ (R01221, EC 1.4.1.27). Catalysed by glycine cleavage system P protein (glycine dehydrogenase) subunit 1: SAMSHR1132_13760; glycine cleavage system P protein (glycine dehydrogenase) subunit 2: SAMSHR1132_13750; dihydrolipoyl dehydrogenase: SAMSHR1132_09430, SAMSHR1132_13590; glycine cleavage system T protein (aminomethyltransferase): SAMSHR1132_13770; glycine cleavage system H protein: SAMSHR1132_07570.

## Cysteine biosynthesis, serine => cysteine (module M00021, complete in this genome)
1. L-Serine => O-Acetyl-L-serine. L-Serine + Acetyl-CoA <=> O-Acetyl-L-serine + CoA (R00586, EC 2.3.1.30). Catalysed by serine O-acetyltransferase: SAMSHR1132_04730.
2. O-Acetyl-L-serine + Hydrogen sulfide => L-Cysteine. O-Acetyl-L-serine + Hydrogen sulfide <=> L-Cysteine + Acetate (R00897, EC 2.5.1.47). Catalysed by cysteine synthase: SAMSHR1132_04570.

## Phosphate acetyltransferase-acetate kinase pathway, acetyl-CoA => acetate (module M00579, complete in this genome)
1. Acetyl-CoA <=> Acetyl phosphate. Acetyl-CoA + Orthophosphate <=> CoA + Acetyl phosphate (R00230, EC 2.3.1.8). Catalysed by phosphate acetyltransferase: SAMSHR1132_05320.
2. Acetyl phosphate <=> Acetate. ATP + Acetate <=> ADP + Acetyl phosphate (R00315, EC 2.7.2.1). Catalysed by acetate kinase: SAMSHR1132_15610.

## Further reactions
- Acetyl-CoA => Malonyl-CoA. ATP + Acetyl-CoA + HCO3- <=> ADP + Orthophosphate + Malonyl-CoA (R00742, EC 6.4.1.2). Catalysed by acetyl-CoA carboxylase, biotin carboxylase subunit: SAMSHR1132_13670, SAMSHR1132_14430; acetyl-CoA carboxylase carboxyl transferase subunit alpha: SAMSHR1132_15500; acetyl-CoA carboxylase carboxyl transferase subunit beta: SAMSHR1132_15510; acetyl-CoA carboxylase biotin carboxyl carrier protein: SAMSHR1132_13680, SAMSHR1132_14440.
- (S)-3-Hydroxybutanoyl-CoA <=> Acetoacetyl-CoA. (S)-3-Hydroxybutanoyl-CoA + NAD+ <=> Acetoacetyl-CoA + NADH + H+ (R01975, EC 1.1.1.35). Catalysed by 3-hydroxyacyl-CoA dehydrogenase: SAMSHR1132_01970.
- Acetoacetyl-CoA <=> Acetyl-CoA. 2 Acetyl-CoA <=> CoA + Acetoacetyl-CoA (R00238, EC 2.3.1.9). Catalysed by acetyl-CoA C-acetyltransferase: SAMSHR1132_03270, SAMSHR1132_05190.
- Acetyl-CoA <=> Pyruvate. 2 Reduced ferredoxin + Acetyl-CoA + CO2 + 2 H+ <=> 2 Oxidized ferredoxin + Pyruvate + CoA (R01196, EC 1.2.7.11). Catalysed by 2-oxoglutarate/2-oxoacid ferredoxin oxidoreductase subunit alpha: SAMSHR1132_11320; 2-oxoglutarate/2-oxoacid ferredoxin oxidoreductase subunit beta: SAMSHR1132_11330.
- D-Erythrose 4-phosphate + Glycerone phosphate => Sedoheptulose 1,7-bisphosphate. Sedoheptulose 1,7-bisphosphate <=> Glycerone phosphate + D-Erythrose 4-phosphate (R01829, EC 4.1.2.13). Catalysed by fructose-bisphosphate aldolase, class I: SAMSHR1132_24210; fructose-bisphosphate aldolase, class II: SAMSHR1132_19480.
- Pyruvate => Oxaloacetate. ATP + Pyruvate + HCO3- <=> ADP + Orthophosphate + Oxaloacetate (R00344, EC 6.4.1.1). Catalysed by pyruvate carboxylase: SAMSHR1132_09610.
- Hydrogen peroxide => Oxygen. 2 Hydrogen peroxide <=> Oxygen + 2 H2O (R00009, EC 1.11.1.6). Catalysed by catalase: SAMSHR1132_11790.
- Glycine => L-Serine. 5,10-Methylenetetrahydrofolate + Glycine + H2O <=> Tetrahydrofolate + L-Serine (R00945, EC 2.1.2.1). Catalysed by glycine hydroxymethyltransferase: SAMSHR1132_19360.
- (S)-Malate <=> Pyruvate. (S)-Malate + NAD+ <=> Pyruvate + CO2 + NADH + H+ (R00214, EC 1.1.1.38). Catalysed by malate dehydrogenase (oxaloacetate-decarboxylating): SAMSHR1132_15520.
- Acetate => Acetyl-CoA. ATP + Acetate + CoA <=> AMP + Diphosphate + Acetyl-CoA (R00235, EC 6.2.1.1). Catalysed by acetyl-CoA synthetase: SAMSHR1132_15830, SAMSHR1132_24240.
- Formate + Tetrahydrofolate => 10-Formyltetrahydrofolate. Tetrahydrofolate + Formate + ATP <=> ADP + Orthophosphate + 10-Formyltetrahydrofolate (R00943, EC 6.3.4.3). Catalysed by formate--tetrahydrofolate ligase: SAMSHR1132_15820.
- 10-Formyltetrahydrofolate => 5,10-Methenyltetrahydrofolate. 5,10-Methenyltetrahydrofolate + H2O <=> 10-Formyltetrahydrofolate + H+ (R01655, EC 3.5.4.9). Catalysed by methylenetetrahydrofolate dehydrogenase (NADP+) / methenyltetrahydrofolate cyclohydrolase: SAMSHR1132_09110.
- 5,10-Methenyltetrahydrofolate => 5,10-Methylenetetrahydrofolate. 5,10-Methylenetetrahydrofolate + NADP+ <=> 5,10-Methenyltetrahydrofolate + NADPH (R01220, EC 1.5.1.5). Catalysed by methylenetetrahydrofolate dehydrogenase (NADP+) / methenyltetrahydrofolate cyclohydrolase: SAMSHR1132_09110.
- Oxaloacetate => Phosphoenolpyruvate. ATP + Oxaloacetate <=> ADP + Phosphoenolpyruvate + CO2 (R00341, EC 4.1.1.49). Catalysed by phosphoenolpyruvate carboxykinase (ATP): SAMSHR1132_16360.
- 3-Phospho-D-glycerate => 3-Phosphonooxypyruvate. 3-Phospho-D-glycerate + NAD+ <=> 3-Phosphonooxypyruvate + NADH + H+ (R01513, EC 1.1.1.95). Catalysed by D-3-phosphoglycerate dehydrogenase / 2-oxoglutarate reductase: SAMSHR1132_15740.
- D-Ribose 5-phosphate <=> 5-Phospho-alpha-D-ribose 1-diphosphate. ATP + D-Ribose 5-phosphate <=> AMP + 5-Phospho-alpha-D-ribose 1-diphosphate (R01049, EC 2.7.6.1). Catalysed by ribose-phosphate pyrophosphokinase: SAMSHR1132_04440.
- Pyruvate => Acetyl-CoA. Pyruvate + CoA + NAD+ <=> Acetyl-CoA + CO2 + NADH + H+ (R00209, EC 1.2.1.104). Catalysed by pyruvate dehydrogenase E1 component subunit alpha: SAMSHR1132_09400; pyruvate dehydrogenase E1 component subunit beta: SAMSHR1132_09410; dihydrolipoyl dehydrogenase: SAMSHR1132_09430, SAMSHR1132_13590; pyruvate dehydrogenase E2 component (dihydrolipoyllysine-residue acetyltransferase): SAMSHR1132_09420.
- 2-Oxoglutarate => Succinyl-CoA. 2-Oxoglutarate + CoA + NAD+ <=> Succinyl-CoA + CO2 + NADH + H+ (R08549, EC 1.2.1.105). Catalysed by 2-oxoglutarate dehydrogenase E1 component: SAMSHR1132_12540; dihydrolipoyl dehydrogenase: SAMSHR1132_09430, SAMSHR1132_13590; 2-oxoglutarate dehydrogenase E2 component (dihydrolipoamide succinyltransferase): SAMSHR1132_12530.
- alpha-D-Glucose 6-phosphate <=> beta-D-Fructose 6-phosphate (R02740, EC 5.3.1.9). Catalysed by glucose-6-phosphate isomerase: SAMSHR1132_08140.
- L-Serine => Ammonia + Pyruvate. L-Serine <=> Pyruvate + Ammonia (R00220, EC 4.3.1.17, 4.3.1.19). Catalysed by L-serine dehydratase: SAMSHR1132_23500, SAMSHR1132_23510; threonine dehydratase: SAMSHR1132_12790, SAMSHR1132_18840.
- Ammonia => Carbamoyl phosphate. ATP + Ammonia + HCO3- <=> ADP + Carbamoyl phosphate + H2O (R00150, EC 2.7.2.2). Catalysed by carbamate kinase: SAMSHR1132_10110, SAMSHR1132_24560.
- Formate => CO2. Formate + NAD+ <=> H+ + CO2 + NADH (R00519, EC 1.17.1.9). Catalysed by formate dehydrogenase: SAMSHR1132_01500; formate dehydrogenase major subunit: SAMSHR1132_21340.
- D-Gluconic acid => 6-Phospho-D-gluconate. ATP + D-Gluconic acid <=> ADP + 6-Phospho-D-gluconate (R01737, EC 2.7.1.12). Catalysed by gluconokinase: SAMSHR1132_23240.

## Modules complete in this genome
- Cysteine biosynthesis, serine => cysteine (M00021)
- Formaldehyde assimilation, ribulose monophosphate pathway (M00345)
- Citrate cycle, first carbon oxidation, oxaloacetate => 2-oxoglutarate (M00010)
- Citrate cycle, second carbon oxidation, 2-oxoglutarate => oxaloacetate (M00011)
- Glycolysis, core module involving three-carbon compounds (M00002)
- Pentose phosphate pathway (Pentose phosphate cycle) (M00004)
- PRPP biosynthesis, ribose-5P => PRPP (M00005)
- Pentose phosphate pathway, oxidative phase, glucose-6P => ribulose-5P (M00006)
- Glycolysis (Embden-Meyerhof pathway), glucose => pyruvate (M00001)
- Pentose phosphate pathway, non-oxidative phase, fructose-6P => ribose-5P (M00007)
- Citrate cycle (TCA cycle, Krebs cycle) (M00009)
- Glycine cleavage system (M00621)
- Phosphate acetyltransferase-acetate kinase pathway, acetyl-CoA => acetate (M00579)
- Pentose phosphate pathway, archaea, fructose-6P => ribose-5P (M00580)
- Pyruvate oxidation, pyruvate => acetyl-CoA (M00307)
